One subsystem of AGORA2 Leuconostoc citreum LBAE C11, a genome-scale metabolic model of Leuconostoc citreum LBAE C11, version 2.01: 6 reactions and 5 genes.
Reactions are grouped by the subsystem they have in other AGORA2 strains.

1. Thiamin Pyrophosphokinase (Ec 2.7.6.2)
   ATP + Thiamin -> AMP + H+ + Thiamine diphosphate  (cytoplasm)
   Genes: LEUCOC11_RS01125

2. thiaminase, EC 3.5.99.2
   H2O + Thiamin -> 4-Amino-5-hydroxymethyl-2-methylpyrimidine + 4-Methyl-5-(2-hydroxyethyl)-thiazole + H+  (cytoplasm)
   Genes: LEUCOC11_RS06010

3. hydroxymethylpyrimidine kinase (ATP), EC 2.7.1.49
   4-Amino-5-hydroxymethyl-2-methylpyrimidine + ATP -> 4-Amino-2-methyl-5-phosphomethylpyrimidine + ADP + H+  (cytoplasm)
   Genes: LEUCOC11_RS01475

4. phosphomethylpyrimidine kinase, EC 2.7.4.7
   4-Amino-2-methyl-5-phosphomethylpyrimidine + ATP -> 2-Methyl-4-amino-5-hydroxymethylpyrimidine diphosphate + ADP  (cytoplasm)
   Genes: LEUCOC11_RS01475

5. thiamine-phosphate diphosphorylase, EC 2.5.1.3
   2-Methyl-4-amino-5-hydroxymethylpyrimidine diphosphate + 4-Methyl-5-(2-phosphoethyl)-thiazole + H+ -> Diphosphate + Thiamin monophosphate  (cytoplasm)
   Genes: LEUCOC11_RS01470

6. hydroxyethylthiazole kinase, EC 2.7.1.50
   4-Methyl-5-(2-hydroxyethyl)-thiazole + ATP -> 4-Methyl-5-(2-phosphoethyl)-thiazole + ADP + H+  (cytoplasm)
   Genes: LEUCOC11_RS01480

Subsystem: Thiamine metabolism